936153.3 (emmamglass/PATHGENN): Cyanoamino acid metabolism
Organism: Enterococcus faecalis 62
3 reactions and 3 genes.
The model file names no subsystems; reactions are grouped by the subsystem or pathway that their identifiers have in BiGG, VMH, KEGG or MetaCyc, so a group may be only a fragment of its pathway.
Identifiers like noa:BKM31_32915 are KEGG genes, often of other species, which seem to stand in for this genome's matching genes.

1. (R)-Prunasin beta-D-glucohydrolase (rxn15343_c), EC 3.2.1.118
   H2O + (R)-Prunasin ⇌ Mandelonitrile + ALPHA-D-GLUCOSE  (cytosol)
   Genes: noa:BKM31_32915 or efl:EF62_1682

2. amygdalin beta-glucosidase (rxn15387_c), EC 3.2.1.117
   (R)-Prunasin + ALPHA-D-GLUCOSE ⇌ (R)-Amygdalin + H2O  (cytosol)
   Genes: noa:BKM31_32915 or efl:EF62_1682

3. (5-Glutamyl)-peptide:amino-acid 5-glutamyltransferase (rxn02791_c), EC 2.3.2.2
   L-3-Cyanoalanine + L-Glutamate ⇌ gamma-Glutamyl-beta-cyanoalanine + H2O  (cytosol)
   Genes: hpaz:K756_11830

Genes: noa:BKM31_32915, efl:EF62_1682, hpaz:K756_11830